# Cardiolipin Biosynthesis CL(15:1(9Z)/15:1(11Z)/16:0/24:0) (PW012133)

Organism: Saccharomyces cerevisiae S288C
Source: YMDB

## Reactions of these enzymes among the pathway's metabolites
1. PA(15:1(9Z)/15:1(11Z)) + Hydrogen Ion + Cytidine triphosphate => Pyrophosphate + CDP-DG(15:1(9Z)/15:1(11Z)); enzyme: Phosphatidate cytidylyltransferase (CDS1), Phosphatidate cytidylyltransferase, mitochondrial (TAM41)
2. CDP-DG(15:1(9Z)/15:1(11Z)) + Glycerol 3-phosphate => PGP(15:1(9Z)/15:1(11Z)) + Hydrogen Ion + Cytidine monophosphate; enzyme: CDP-diacylglycerol--glycerol-3-phosphate 3-phosphatidyltransferase (PGS1)
3. PGP(15:1(9Z)/15:1(11Z)) + Water => Phosphate + PG(15:1(9Z)/15:1(11Z)); enzyme: Phosphatidylglycerophosphatase GEP4, mitochondrial (GEP4)
4. PG(15:1(9Z)/15:1(11Z)) + CDP-DG(16:0/24:0) => Cytidine monophosphate + Hydrogen Ion + CL(15:1(9Z)/15:1(11Z)/16:0/24:0); enzyme: Cardiolipin synthase (CRD1)
5. CL(15:1(9Z)/15:1(11Z)/16:0/24:0) => 1-MLCL(0:0/16:0/16:0/16:0); enzyme: Cld1p (N1P9W4)
6. 2-MLCL(16:0/16:0/16:0/0:0) => CL(15:1(9Z)/15:1(11Z)/16:0/24:0); enzyme: Taz1p (N1NWI7)

## Proteins
Probable 1-acyl-sn-glycerol-3-phosphate acyltransferase (SLC1, YDL052C, P33333); Glycerol-3-phosphate O-acyltransferase 1 (GPT1, YBL011W, P32784); Glycerol-3-phosphate O-acyltransferase 2 (GPT2, YKR067W, P36148); Lysophospholipid acyltransferase (ALE1, YOR175C, Q08548); CDP-diacylglycerol--glycerol-3-phosphate 3-phosphatidyltransferase (PGS1, YCL004W, P25578); Phosphatidate cytidylyltransferase (CDS1, YBR029C, P38221); Cardiolipin synthase (CRD1, YDL142C, Q07560); Lipase 5 (TGL5, YOR081C, Q12043); Lipase 4 (TGL4, YKR089C, P36165); Phosphatidylglycerophosphatase GEP4, mitochondrial (GEP4, YHR100C, P38812); Taz1p (N1NWI7); Cld1p (N1P9W4); Mitochondrial distribution and morphology protein 35 (MDM35, YKL053C-A, O60200); Mitochondrial distribution and morphology protein 10 (MDM10, YAL010C, P18409); Maintenance of mitochondrial morphology protein 1 (MMM1, YLL006W, P41800); Mitochondrial distribution and morphology protein 34 (MDM34, YGL219C, P53083); Phosphatidate cytidylyltransferase, mitochondrial (TAM41, YGR046W, P53230); Protein UPS1, mitochondrial (UPS1, YLR193C, Q05776); Lysophosphatidic acid:oleoyl-CoA acyltransferase 1 (LOA1, YPR139C, Q06508); Mitochondrial distribution and morphology protein 12 (MDM12, YOL009C, Q92328)

## Metabolites
Coenzyme A; Glycerol 3-phosphate; Pyrophosphate; LPA(16:0/0:0); Cytidine triphosphate; Palmityl-CoA; Dihydroxyacetone phosphate; Cytidine monophosphate; NADPH; NADP; hexadec-2-enoyl-CoA; palmitoyl-CoA; hydron; water; phosphate; PA(16:0/16:1(9Z)); CL(15:1(9Z)/15:1(11Z)/16:0/24:0); 1-MLCL(0:0/16:0/16:0/16:0); 2-MLCL(16:0/16:0/16:0/0:0); CDP-DG(15:1(9Z)/15:1(11Z)); CDP-DG(16:0/24:0); PA(15:1(9Z)/15:1(11Z)); PGP(15:1(9Z)/15:1(11Z)); PG(15:1(9Z)/15:1(11Z)); Glycerone phosphate